A KEGG organism pathway
Organism: Burkholderia sp. MS389 (Prokaryotes > Bacteria > Betaproteobacteria > Burkholderia)
Projected from a reference pathway through KEGG orthologs, so not all of it need apply to this organism.
Only part of this genome's gene assignments is listed here.

Reaction sequence 1
Step 1: D-Fructose 6-phosphate => D-Glucosamine 6-phosphate. L-Glutamine + D-Fructose 6-phosphate <=> L-Glutamate + D-Glucosamine 6-phosphate (R00768, EC 2.6.1.16). Catalysed by glutamine---fructose-6-phosphate transaminase (isomerizing): glmS (GJG85_06685), GJG85_14965, glmS (GJG85_15800), glmS (GJG85_17270), glmS (GJG85_26740).
Step 2: D-Glucosamine 6-phosphate => alpha-D-Glucosamine 1-phosphate. alpha-D-Glucosamine 1-phosphate <=> D-Glucosamine 6-phosphate (R02060, EC 5.4.2.10). Catalysed by phosphoglucosamine mutase: glmM (GJG85_06440).
Step 3: alpha-D-Glucosamine 1-phosphate => N-Acetyl-alpha-D-glucosamine 1-phosphate. Acetyl-CoA + alpha-D-Glucosamine 1-phosphate <=> CoA + N-Acetyl-alpha-D-glucosamine 1-phosphate (R05332, EC 2.3.1.157). Catalysed by bifunctional UDP-N-acetylglucosamine pyrophosphorylase / glucosamine-1-phosphate N-acetyltransferase: glmU (GJG85_15795).
Step 4: N-Acetyl-alpha-D-glucosamine 1-phosphate => UDP-N-acetyl-alpha-D-glucosamine. UTP + N-Acetyl-alpha-D-glucosamine 1-phosphate <=> Diphosphate + UDP-N-acetyl-alpha-D-glucosamine (R00416, EC 2.7.7.23). Catalysed by bifunctional UDP-N-acetylglucosamine pyrophosphorylase / glucosamine-1-phosphate N-acetyltransferase: glmU.
Step 5: UDP-N-acetyl-alpha-D-glucosamine => UDP-N-acetyl-3-(1-carboxyvinyl)-D-glucosamine. Phosphoenolpyruvate + UDP-N-acetyl-alpha-D-glucosamine <=> UDP-N-acetyl-3-(1-carboxyvinyl)-D-glucosamine + Orthophosphate (R00660, EC 2.5.1.7). Catalysed by UDP-N-acetylglucosamine 1-carboxyvinyltransferase: murA (GJG85_02055), GJG85_18815.
Step 6: UDP-N-acetyl-3-(1-carboxyvinyl)-D-glucosamine => UDP-N-acetylmuramate. UDP-N-acetylmuramate + NAD+ <=> UDP-N-acetyl-3-(1-carboxyvinyl)-D-glucosamine + NADH + H+ (R03191, EC 1.3.1.98). Catalysed by UDP-N-acetylmuramate dehydrogenase: murB (GJG85_13595). Alternatively: UDP-N-acetylmuramate + NADP+ <=> UDP-N-acetyl-3-(1-carboxyvinyl)-D-glucosamine + NADPH + H+ (R03192, EC 1.3.1.98). Catalysed by UDP-N-acetylmuramate dehydrogenase: murB.

Reaction sequence 2
Step 1: Sedoheptulose 7-phosphate <=> D-glycero-beta-D-manno-Heptose 7-phosphate (R05645, EC 5.3.1.28). Catalysed by D-sedoheptulose 7-phosphate isomerase: GJG85_01355.
Step 2: D-glycero-beta-D-manno-Heptose 7-phosphate => D-glycero-beta-D-manno-Heptose 1,7-bisphosphate. ATP + D-glycero-beta-D-manno-Heptose 7-phosphate <=> ADP + D-glycero-beta-D-manno-Heptose 1,7-bisphosphate (R05646, EC 2.7.1.167). Catalysed by D-glycero-beta-D-manno-heptose-7-phosphate kinase: rfaE1 (GJG85_05220).
Step 3: D-glycero-beta-D-manno-Heptose 1,7-bisphosphate => D-glycero-beta-D-manno-Heptose 1-phosphate. D-glycero-beta-D-manno-Heptose 1,7-bisphosphate + H2O <=> D-glycero-beta-D-manno-Heptose 1-phosphate + Orthophosphate (R05647, EC 3.1.3.82). Catalysed by D-glycero-D-manno-heptose 1,7-bisphosphate phosphatase: gmhB (GJG85_14340), GJG85_33830.
Step 4: D-glycero-beta-D-manno-Heptose 1-phosphate => ADP-D-glycero-beta-D-manno-heptose. ATP + D-glycero-beta-D-manno-Heptose 1-phosphate <=> Diphosphate + ADP-D-glycero-beta-D-manno-heptose (R05644, EC 2.7.7.70). Catalysed by D-glycero-beta-D-manno-heptose 1-phosphate adenylyltransferase: rfaE2 (GJG85_15375).
Step 5: ADP-D-glycero-beta-D-manno-heptose <=> ADP-L-glycero-beta-D-manno-heptose (R05176, EC 5.1.3.20). Catalysed by ADP-L-glycero-D-manno-heptose 6-epimerase: rfaD (GJG85_05225).

Reaction sequence 3
Step 1: D-Ribulose 5-phosphate => D-Arabinose 5-phosphate. D-Arabinose 5-phosphate <=> D-Ribulose 5-phosphate (R01530, EC 5.3.1.13). Catalysed by arabinose-5-phosphate isomerase: GJG85_14775, GJG85_31550.
Step 2: D-Arabinose 5-phosphate => 3-Deoxy-D-manno-octulosonate 8-phosphate. 3-Deoxy-D-manno-octulosonate 8-phosphate + Orthophosphate <=> Phosphoenolpyruvate + D-Arabinose 5-phosphate + H2O (R03254, EC 2.5.1.55). Catalysed by 2-dehydro-3-deoxyphosphooctonate aldolase (KDO 8-P synthase): kdsA (GJG85_11225), kdsA (GJG85_31535).
Step 3: 3-Deoxy-D-manno-octulosonate 8-phosphate => 3-Deoxy-D-manno-octulosonate. 3-Deoxy-D-manno-octulosonate 8-phosphate + H2O <=> 3-Deoxy-D-manno-octulosonate + Orthophosphate (R03350, EC 3.1.3.45). Catalysed by 3-deoxy-D-manno-octulosonate 8-phosphate phosphatase (KDO 8-P phosphatase): GJG85_14780, GJG85_31540.
Step 4: 3-Deoxy-D-manno-octulosonate => CMP-3-deoxy-D-manno-octulosonate. CTP + 3-Deoxy-D-manno-octulosonate <=> Diphosphate + CMP-3-deoxy-D-manno-octulosonate (R03351, EC 2.7.7.38). Catalysed by 3-deoxy-manno-octulosonate cytidylyltransferase (CMP-KDO synthetase): kdsB (GJG85_13560), kdsB (GJG85_31545).

Reaction sequence 4
Step 1: D-Glucose 1-phosphate => dTDP-glucose. dTTP + D-Glucose 1-phosphate <=> Diphosphate + dTDP-glucose (R02328, EC 2.7.7.24). Catalysed by glucose-1-phosphate thymidylyltransferase: rfbA (GJG85_04350), rfbA (GJG85_33015).
Step 2: dTDP-glucose => dTDP-4-oxo-6-deoxy-D-glucose. dTDP-glucose <=> dTDP-4-oxo-6-deoxy-D-glucose + H2O (R06513, EC 4.2.1.46). Catalysed by dTDP-glucose 4,6-dehydratase: rfbB (GJG85_04345), rfbB (GJG85_33000).
Step 3: dTDP-4-oxo-6-deoxy-D-glucose <=> dTDP-4-dehydro-beta-L-rhamnose (R06514, EC 5.1.3.13). Catalysed by dTDP-4-dehydrorhamnose 3,5-epimerase: rfbC (GJG85_04355), rfbC (GJG85_33010).
Step 4: dTDP-4-dehydro-beta-L-rhamnose => dTDP-L-rhamnose. dTDP-L-rhamnose + NADP+ <=> dTDP-4-dehydro-beta-L-rhamnose + NADPH + H+ (R02777, EC 1.1.1.133). Catalysed by dTDP-4-dehydrorhamnose reductase: rfbD (GJG85_04360), GJG85_30985, rfbD (GJG85_33005).

Reaction sequence 5
Step 1: 1,6-Anhydro-N-acetyl-beta-muramate => N-Acetylmuramic acid 6-phosphate. ATP + 1,6-Anhydro-N-acetyl-beta-muramate + H2O <=> ADP + N-Acetylmuramic acid 6-phosphate (R12755, EC 2.7.1.170). Catalysed by anhydro-N-acetylmuramic acid kinase: GJG85_03470.
Step 2: N-Acetylmuramic acid 6-phosphate => N-Acetylmuramate. N-Acetylmuramic acid 6-phosphate + H2O <=> N-Acetylmuramate + Orthophosphate (R11785, EC 3.1.3.105). Catalysed by N-acetyl-D-muramate 6-phosphate phosphatase: gph (GJG85_05145).
Step 3: N-Acetylmuramate => N-Acetylmuramic acid alpha-1-phosphate. N-Acetylmuramate + ATP <=> N-Acetylmuramic acid alpha-1-phosphate + ADP (R11024, EC 2.7.1.221). Catalysed by N-acetylmuramate 1-kinase: GJG85_14385.
Step 4: N-Acetylmuramic acid alpha-1-phosphate => UDP-N-acetylmuramate. N-Acetylmuramic acid alpha-1-phosphate + UTP <=> UDP-N-acetylmuramate + Diphosphate (R11025, EC 2.7.7.99). Catalysed by N-acetyl-alpha-D-muramate 1-phosphate uridylyltransferase: GJG85_14390.

Reaction sequence 6
Step 1: alpha-D-Glucose => alpha-D-Glucose 6-phosphate. ATP + alpha-D-Glucose <=> ADP + alpha-D-Glucose 6-phosphate (R01786, EC 2.7.1.2). Catalysed by glucokinase: GJG85_04750.
Step 2: alpha-D-Glucose 6-phosphate => D-Glucose 1-phosphate. D-Glucose 1-phosphate <=> alpha-D-Glucose 6-phosphate (R00959, EC 5.4.2.2). Catalysed by phosphomannomutase / phosphoglucomutase: GJG85_04475.
Step 3: D-Glucose 1-phosphate => UDP-glucose. UTP + D-Glucose 1-phosphate <=> Diphosphate + UDP-glucose (R00289, EC 2.7.7.9). Catalysed by UTP--glucose-1-phosphate uridylyltransferase: galU (GJG85_07230), galU (GJG85_29285), galU (GJG85_31570).

Reaction sequence 7
Step 1: D-Fructose 6-phosphate <=> D-Mannose 6-phosphate. D-Mannose 6-phosphate <=> D-Fructose 6-phosphate (R00772, EC 5.3.1.8). Catalysed by mannose-1-phosphate guanylyltransferase / mannose-6-phosphate isomerase: GJG85_17755, GJG85_28480.
Step 2: D-Mannose 6-phosphate <=> D-Mannose 1-phosphate (R01818, EC 5.4.2.8). Catalysed by phosphomannomutase / phosphoglucomutase: GJG85_04475.
Step 3: D-Mannose 1-phosphate => GDP-mannose. GTP + D-Mannose 1-phosphate <=> Diphosphate + GDP-mannose (R00885, EC 2.7.7.13). Catalysed by mannose-1-phosphate guanylyltransferase / mannose-6-phosphate isomerase: GJG85_17755, GJG85_28480.

Reaction sequence 8
Step 1: GDP-mannose => GDP-4-dehydro-6-deoxy-D-mannose. GDP-mannose <=> GDP-4-dehydro-6-deoxy-D-mannose + H2O (R00888, EC 4.2.1.47). Catalysed by GDPmannose 4,6-dehydratase: gmd (GJG85_29255).
Step 2: GDP-4-dehydro-6-deoxy-D-mannose => GDP-6-deoxy-D-talose. GDP-6-deoxy-D-talose + NAD+ <=> GDP-4-dehydro-6-deoxy-D-mannose + NADH + H+ (R03396, EC 1.1.1.135). Catalysed by GDP-6-deoxy-D-talose 4-dehydrogenase: GJG85_29250. Alternatively: GDP-6-deoxy-D-talose + NADP+ <=> GDP-4-dehydro-6-deoxy-D-mannose + NADPH + H+ (R03398, EC 1.1.1.135). Catalysed by GDP-6-deoxy-D-talose 4-dehydrogenase: GJG85_29250.

Reaction sequence 9
Step 1: UDP-glucose <=> UDP-alpha-D-galactose (R00291, EC 5.1.3.2). Catalysed by UDP-glucose 4-epimerase: galE (GJG85_04455).
Step 2: UDP-alpha-D-galactose <=> UDP-alpha-D-galactofuranose (R00505, EC 5.4.99.9). Catalysed by UDP-galactopyranose mutase: glf (GJG85_04395).

Reaction sequence 10 (genes listed for only part of it)
Step 1: Sedoheptulose 7-phosphate <=> D-glycero-alpha-D-manno-Heptose 7-phosphate (R09769, EC 5.3.1.28). Catalysed by D-sedoheptulose 7-phosphate isomerase: GJG85_01355.
Step 2: D-glycero-alpha-D-manno-Heptose 7-phosphate => D-glycero-alpha-D-manno-Heptose 1,7-bisphosphate. Reaction R09770.
Step 3: D-glycero-alpha-D-manno-Heptose 1,7-bisphosphate => D-glycero-alpha-D-manno-Heptose 1-phosphate. D-glycero-alpha-D-manno-Heptose 1,7-bisphosphate + H2O <=> D-glycero-alpha-D-manno-Heptose 1-phosphate + Orthophosphate (R09771, EC 3.1.3.83). Catalysed by D-glycero-D-manno-heptose 1,7-bisphosphate phosphatase: gmhB, GJG85_33830.
Step 4: D-glycero-alpha-D-manno-Heptose 1-phosphate => GDP-D-glycero-alpha-D-manno-heptose. Reaction R09772.

Reaction sequence 11 (genes listed for only part of it)
Step 1: UDP-glucose => UDP-glucuronate. UDP-glucose + H2O + 2 NAD+ <=> UDP-glucuronate + 2 NADH + 2 H+ (R00286, EC 1.1.1.22). Catalysed by UDPglucose 6-dehydrogenase: GJG85_05215, GJG85_28490.
Step 2: UDP-glucuronate => UDP-D-xylose. UDP-glucuronate <=> UDP-D-xylose + CO2 (R01384, EC 4.1.1.35). Catalysed by UDP-glucuronate decarboxylase: GJG85_33775.
Step 3: UDP-D-xylose <=> UDP-L-arabinose. Reaction R01473.

Further reactions
CDP-4-dehydro-6-deoxy-D-glucose => CDP-4-dehydro-3,6-dideoxy-D-glucose. CDP-4-dehydro-3,6-dideoxy-D-glucose + NAD+ + H2O <=> CDP-4-dehydro-6-deoxy-D-glucose + NADH + H+ (R03391, EC 1.17.1.1). Catalysed by CDP-4-dehydro-6-deoxyglucose reductase, E3: GJG85_13285.
CDP-4-dehydro-6-deoxy-D-glucose => CDP-4-dehydro-3,6-dideoxy-D-glucose. CDP-4-dehydro-3,6-dideoxy-D-glucose + NADP+ + H2O <=> CDP-4-dehydro-6-deoxy-D-glucose + NADPH + H+ (R03392, EC 1.17.1.1). Catalysed by CDP-4-dehydro-6-deoxyglucose reductase, E3: GJG85_13285.
dTDP-4-oxo-6-deoxy-D-glucose => dTDP-4-amino-4,6-dideoxy-D-galactose. dTDP-4-amino-4,6-dideoxy-D-galactose + 2-Oxoglutarate <=> dTDP-4-oxo-6-deoxy-D-glucose + L-Glutamate (R04438, EC 2.6.1.59). Catalysed by dTDP-4-amino-4,6-dideoxygalactose transaminase: rffA (GJG85_01060).
UDP-N-acetyl-alpha-D-glucosamine <=> UDP-N-acetyl-D-mannosamine (R00420, EC 5.1.3.14). Catalysed by UDP-N-acetylglucosamine 2-epimerase (non-hydrolysing): GJG85_06720.
alpha-D-Glucose 6-phosphate <=> D-Fructose 6-phosphate (R13199, EC 5.3.1.9). Catalysed by glucose-6-phosphate isomerase: GJG85_10135.
UDP-L-arabinose <=> UDP-L-arabinofuranose (R09009, EC 5.4.99.9). Catalysed by UDP-galactopyranose mutase: glf.
N-Acetyl-D-glucosamine => N-Acetyl-alpha-D-glucosamine 1-phosphate. N-Acetyl-D-glucosamine + ATP <=> N-Acetyl-alpha-D-glucosamine 1-phosphate + ADP (R08968, EC 2.7.1.162, 2.7.1.-). Catalysed by N-acetylmuramate 1-kinase: GJG85_14385.
D-Fructose => D-Fructose 6-phosphate. ATP + D-Fructose <=> ADP + D-Fructose 6-phosphate (R00760, EC 2.7.1.4). Catalysed by fructokinase: GJG85_07735, GJG85_13790, GJG85_15760.

The pathway described above: Biosynthesis of nucleotide sugars - Burkholderia sp. MS389
KEGG pathway burm01250
Class: Pathway map

Modules complete in this genome
CMP-KDO biosynthesis, ribulose-5P => CMP-KDO (M00063)
ADP-LDmanHep biosynthesis, sedoheptulose-7P => ADP-LDmanHep (M00064)
UDP-Glc biosynthesis, Glc => UDP-Glc (M00549)
dTDP-L-Rha biosynthesis, Glc-1P => dTDP-L-Rha (M00793)
UDP-GlcNAc biosynthesis, prokaryotes, Fru-6P => UDP-GlcNAc (M00909)
UDP-MurNAc biosynthesis, Fru-6P => UDP-MurNAc (M00995)
UDP-MurNAc biosynthesis, anhMurNAc => UDP-MurNAc (M00996)
UDP-Galf biosynthesis, UDP-Glc => UDP-Galf (M01004)
GDP-Man biosynthesis, Fru-6P => GDP-Man (M01000)
GDP-6-deoxy-Tal biosynthesis, GDP-Man => GDP-6-deoxy-Tal (M01019)
